Pentose phosphate pathway in Streptococcus agalactiae STIR CD 26
Subsystem of AGORA2 Streptococcus agalactiae STIR CD 26, a genome-scale metabolic model of Streptococcus agalactiae STIR CD 26, version 2.01. It holds 15 reactions and 26 genes.

1. Deoxyribokinase, EC 2.7.1.15
   ATP + 2-deoxy-D-ribose -> 2-deoxy-D-ribose 5-phosphate(2-) + ADP + H+  (cytosol)
   Genes: SAG0130_RS115275 or WP_000065857.1

2. 2-Deoxy-D-ribose-5-phosphate acetaldehyde-lyase, EC 4.1.2.4
   2-deoxy-D-ribose 5-phosphate(2-) <-> Acetaldehyde + Glyceraldehyde 3-phosphate  (cytosol)
   Genes: SAG0130_RS119170

3. 2-dehydro-3-deoxy-D-gluconate-6-phosphate, EC 4.1.2.14
   2-Dehydro-3-deoxy-D-gluconate 6-phosphate <-> Glyceraldehyde 3-phosphate + Pyruvate  (cytosol)
   Genes: 1154854.3.1054_1.peg

4. Transaldolase, EC 2.2.1.2
   Glyceraldehyde 3-phosphate + Sedoheptulose 7-phosphate <-> D-Erythrose 4-phosphate + D-Fructose 6-phosphate  (cytosol)
   Genes: 1154854.3.1356_41.peg or 1154854.3.1431_41.peg

5. Sedoheptulose 1,7-bisphosphate D-glyceraldehyde-3-phosphate-lyase, EC 4.1.2.13
   Sedoheptulose 1,7-bisphosphate <-> Dihydroxyacetone phosphate + D-Erythrose 4-phosphate  (cytosol)
   Genes: SAG0130_RS115235

6. Transketolase, EC 2.2.1.1
   D-Erythrose 4-phosphate + D-xylulose 5-phosphate(2-) <-> D-Fructose 6-phosphate + Glyceraldehyde 3-phosphate  (cytosol)
   Genes: 1154854.3.1091_43.peg or 1154854.3.1092_44.peg or 1154854.3.1432_42.peg or 1154854.3.32_42.peg

7. Transketolase, EC 2.2.1.1
   alpha-D-Ribose 5-phosphate + D-xylulose 5-phosphate(2-) <-> Glyceraldehyde 3-phosphate + Sedoheptulose 7-phosphate  (cytosol)
   Genes: 1154854.3.1091_43.peg or 1154854.3.1092_44.peg or 1154854.3.1432_42.peg or 1154854.3.32_42.peg

8. ATPSedoheptulose 7-phosphate 1-phosphotransferase, EC 2.7.1.11
   ATP + Sedoheptulose 7-phosphate -> ADP + H+ + Sedoheptulose 1,7-bisphosphate  (cytosol)
   Genes: SAG0130_RS115825 or SAG0130_RS113975

9. ATP:Sedoheptulose 1-Phosphotransferase, EC 2.7.1.3
   Sedoheptulose + ATP <-> Sedoheptulose 1-phosphate + ADP + H+  (cytosol)
   Genes: SAG0130_RS115780

10. Ribokinase, EC 2.7.1.15
   ATP + D-ribose -> ADP + H+ + alpha-D-Ribose 5-phosphate  (cytosol)
   Genes: WP_000065857.1 or SAG0130_RS115275

11. Phosphoribosylpyrophosphate Synthetase, EC 2.7.6.1
   ATP + alpha-D-Ribose 5-phosphate <-> AMP + H+ + 5-Phospho-alpha-D-ribose 1-diphosphate  (cytosol)
   Genes: SAG0130_RS111890 or SAG0130_RS117275

12. D-Ribulokinase, EC 2.7.1.47
   ATP + D-ribulose -> ADP + H+ + D-ribulose 5-phosphate(2-)  (cytosol)
   Genes: SAG0130_RS112675 or WP_000280417.1

13. Ribulose 5-Phosphate 3-Epimerase, EC 5.1.3.1
   D-ribulose 5-phosphate(2-) <-> D-xylulose 5-phosphate(2-)  (cytosol)
   Genes: (WP_000106178.1 or SAG0130_RS113530 or SAG0130_RS113730) or (SAG0130_RS110775 or WP_000139154.1)

14. D-Xylulose 5-phosphate D-glyceraldehyde-3-phosphate-lyase, EC 4.1.2.22
   phosphate + D-xylulose 5-phosphate(2-) -> Acetyl phosphate + Glyceraldehyde 3-phosphate + H2O  (cytosol)
   Genes: SAG0130_RS113840 or WP_001288416.1

15. Xylulokinase, EC 2.7.1.17
   ATP + D-xylulose -> ADP + H+ + D-xylulose 5-phosphate(2-)  (cytosol)
   Genes: SAG0130_RS113860